Retinol metabolism in Lentilactobacillus parabuchneri
Subsystem of Lactobacillus parabuchneri strain IPLA 11150 (Tjmoutinho/Lactobacillus), a genome-scale metabolic model of Lentilactobacillus parabuchneri. It holds 4 reactions and 6 genes.
The model file names no subsystems; reactions are grouped by the subsystem or pathway that their identifiers have in BiGG, VMH, KEGG or MetaCyc, so a group may be only a fragment of its pathway.

reaction | equation | compartment | EC | gene rule | PMID
Palmitoyl-CoA:retinol O-acyltransferase | Palmitoyl-CoA + Retinol <-> CoA + Retinol palmitate | cytosol | 2.3.1.76 | 152331_._12_._peg_._158 | -
Acyl-CoA:retinol O-acyltransferase | Retinol + Acyl-CoA <-> CoA + H+ + Retinyl ester | cytosol | 2.3.1.76 | 152331_._12_._peg_._158 | -
Retinol:NAD+ oxidoreductase | NAD + Retinol <-> NADH + H+ + Retinal | cytosol | 1.1.1.1, 1.1.1.105 | 152331_._12_._peg_._1305 or 152331_._12_._peg_._142 or 152331_._12_._peg_._1421 or 152331_._12_._peg_._347 or 152331_._12_._peg_._724 | -
Palmitoyl-CoA:retinol O-acyltransferase | Palmitoyl-CoA + 11-cis-Retinol <-> CoA + 11-cis-Retinyl palmitate | cytosol | 2.3.1.76 | 152331_._12_._peg_._158 | -